A KEGG organism pathway
Organism: Pantoea ananatis AJ13355 (Prokaryotes > Bacteria > Enterobacteria > Pantoea)
The steps and any description are KEGG's general ones. This genome's genes are matched to them by orthology.

Reaction sequence 1 (genes listed for only part of it)
Step 1: GTP => Formamidopyrimidine nucleoside triphosphate. GTP + H2O <=> Formamidopyrimidine nucleoside triphosphate (R00428, EC 3.5.4.16). Catalysed by GTP cyclohydrolase IA: folE (PAJ_1838).
Step 2: Formamidopyrimidine nucleoside triphosphate => 2,5-Diaminopyrimidine nucleoside triphosphate. Formamidopyrimidine nucleoside triphosphate + H2O <=> 2,5-Diaminopyrimidine nucleoside triphosphate + Formate (R05046, EC 3.5.4.16). Catalysed by GTP cyclohydrolase IA: folE.
Step 3: 2,5-Diaminopyrimidine nucleoside triphosphate <=> 2,5-Diamino-6-(5'-triphosphoryl-3',4'-trihydroxy-2'-oxopentyl)-amino-4-oxopyrimidine (R05048, EC 3.5.4.16). Catalysed by GTP cyclohydrolase IA: folE.
Step 4: 2,5-Diamino-6-(5'-triphosphoryl-3',4'-trihydroxy-2'-oxopentyl)-amino-4-oxopyrimidine => 7,8-Dihydroneopterin 3'-triphosphate. 7,8-Dihydroneopterin 3'-triphosphate + H2O <=> 2,5-Diamino-6-(5'-triphosphoryl-3',4'-trihydroxy-2'-oxopentyl)-amino-4-oxopyrimidine (R04639, EC 3.5.4.16). Catalysed by GTP cyclohydrolase IA: folE.
Step 5: 7,8-Dihydroneopterin 3'-triphosphate => Dihydroneopterin phosphate. 7,8-Dihydroneopterin 3'-triphosphate + H2O <=> Dihydroneopterin phosphate + Diphosphate (R04638, EC 3.6.1.67). Catalysed by dihydroneopterin triphosphate diphosphatase: nudB (PAJ_1519).
Step 6: Dihydroneopterin phosphate => 7,8-Dihydroneopterin. Reaction R04621. No gene is listed for this step.
- Alternative to steps 5-6: 7,8-Dihydroneopterin 3'-triphosphate => 7,8-Dihydroneopterin. 7,8-Dihydroneopterin 3'-triphosphate + 3 H2O <=> 7,8-Dihydroneopterin + 3 Orthophosphate (R04620, EC 3.1.3.1). Catalysed by alkaline phosphatase: phoA (PAJ_1235).
Step 7: 7,8-Dihydroneopterin => 6-(Hydroxymethyl)-7,8-dihydropterin. 7,8-Dihydroneopterin <=> Glycolaldehyde + 6-(Hydroxymethyl)-7,8-dihydropterin (R03504, EC 4.1.2.25). Catalysed by 7,8-dihydroneopterin aldolase/epimerase/oxygenase: folB (PAJ_2630).
Step 8: 6-(Hydroxymethyl)-7,8-dihydropterin => 6-Hydroxymethyl-7,8-dihydropterin diphosphate. ATP + 6-(Hydroxymethyl)-7,8-dihydropterin <=> AMP + 6-Hydroxymethyl-7,8-dihydropterin diphosphate (R03503, EC 2.7.6.3). Catalysed by 2-amino-4-hydroxy-6-hydroxymethyldihydropteridine diphosphokinase: folK (PAJ_0115).
Step 9: From the product of step 7: 6-(Hydroxymethyl)-7,8-dihydropterin => Dihydropteroate. 6-(Hydroxymethyl)-7,8-dihydropterin + 4-Aminobenzoate <=> Dihydropteroate + H2O (R03066, EC 2.5.1.15). Catalysed by dihydropteroate synthase: folP (PAJ_3599).
Step 10: From the product of step 8: 6-Hydroxymethyl-7,8-dihydropterin diphosphate => Dihydropteroate. 6-Hydroxymethyl-7,8-dihydropterin diphosphate + 4-Aminobenzoate <=> Diphosphate + Dihydropteroate (R03067, EC 2.5.1.15). Catalysed by dihydropteroate synthase: folP.
Step 11: Dihydropteroate => Dihydrofolate. ATP + Dihydropteroate + L-Glutamate <=> ADP + Orthophosphate + Dihydrofolate (R02237, EC 6.3.2.12, 6.3.2.17). Catalysed by dihydrofolate synthase / folylpolyglutamate synthase: folC (PAJ_1956).
Step 12: Dihydrofolate <=> Tetrahydrofolate. Tetrahydrofolate + NAD+ <=> Dihydrofolate + NADH + H+ (R00936, EC 1.5.1.3). Catalysed by dihydrofolate reductase: folA (PAJ_0026). Alternatively: Tetrahydrofolate + NADP+ <=> Dihydrofolate + NADPH + H+ (R00939, EC 1.5.1.3). Catalysed by dihydrofolate reductase: folA.

Reaction sequence 2
Step 1: GTP => Formamidopyrimidine nucleoside triphosphate. Reaction R00428 (folE), as in step 1 of reaction sequence 1.
Step 2: Formamidopyrimidine nucleoside triphosphate => 2,5-Diaminopyrimidine nucleoside triphosphate. Reaction R05046 (folE), as in step 2 of reaction sequence 1.
Step 3: 2,5-Diaminopyrimidine nucleoside triphosphate => 2,5-Diamino-6-(5'-triphosphoryl-3',4'-trihydroxy-2'-oxopentyl)-amino-4-oxopyrimidine. Reaction R05048 (folE), as in step 3 of reaction sequence 1.
Step 4: 2,5-Diamino-6-(5'-triphosphoryl-3',4'-trihydroxy-2'-oxopentyl)-amino-4-oxopyrimidine => 7,8-Dihydroneopterin 3'-triphosphate. Reaction R04639 (folE), as in step 4 of reaction sequence 1.
Step 5: 7,8-Dihydroneopterin 3'-triphosphate => 6-Carboxy-5,6,7,8-tetrahydropterin. 7,8-Dihydroneopterin 3'-triphosphate + H2O <=> 6-Carboxy-5,6,7,8-tetrahydropterin + Acetaldehyde + Triphosphate (R09959, EC 4.1.2.50). Catalysed by 6-pyruvoyltetrahydropterin/6-carboxytetrahydropterin synthase: ygcM (PAJ_2343).
Step 6: 6-Carboxy-5,6,7,8-tetrahydropterin => 7-Carboxy-7-carbaguanine. 6-Carboxy-5,6,7,8-tetrahydropterin <=> 7-Carboxy-7-carbaguanine + Ammonia (R10002, EC 4.3.99.3). Catalysed by 7-carboxy-7-deazaguanine synthase: ygcF (PAJ_2345).
Step 7: 7-Carboxy-7-carbaguanine => 7-Cyano-7-carbaguanine. 2 ATP + Ammonia + 7-Carboxy-7-carbaguanine <=> 2 AMP + 2 Diphosphate + 7-Cyano-7-carbaguanine (R09978, EC 6.3.4.20). Catalysed by 7-cyano-7-deazaguanine synthase: ybaX (PAJ_0330).
Step 8: 7-Cyano-7-carbaguanine => 7-Aminomethyl-7-carbaguanine. 7-Aminomethyl-7-carbaguanine + 2 NADP+ <=> 7-Cyano-7-carbaguanine + 2 NADPH + 2 H+ (R07605, EC 1.7.1.13). Catalysed by 7-cyano-7-deazaguanine reductase: queF (PAJ_2367).

Reaction sequence 3
Step 1: GTP => (8S)-3',8-Cyclo-7,8-dihydroguanosine 5'-triphosphate. GTP + S-Adenosyl-L-methionine + Reduced acceptor <=> (8S)-3',8-Cyclo-7,8-dihydroguanosine 5'-triphosphate + 5'-Deoxyadenosine + L-Methionine + Acceptor (R09394, EC 4.1.99.22). Catalysed by GTP 3',8-cyclase: moaA (PAJ_0542).
Step 2: (8S)-3',8-Cyclo-7,8-dihydroguanosine 5'-triphosphate => Precursor Z. (8S)-3',8-Cyclo-7,8-dihydroguanosine 5'-triphosphate + H2O <=> Precursor Z + Diphosphate (R11372, EC 4.6.1.17). Catalysed by cyclic pyranopterin monophosphate synthase: moaC (PAJ_0544).
Step 3: Precursor Z => Molybdopterin. Precursor Z + 2 Thiocarboxy-[sulfur-carrier protein] <=> Molybdopterin + 2 Sulfur-carrier protein (R09395, EC 2.8.1.12). Catalysed by molybdopterin synthase catalytic subunit: moaE (PAJ_0546).
Step 4: Molybdopterin => Adenylated molybdopterin. ATP + Molybdopterin <=> Diphosphate + Adenylated molybdopterin (R09726, EC 2.7.7.75). Catalysed by molybdopterin adenylyltransferase: moaB (PAJ_0543); molybdopterin adenylyltransferase: mog (PAJ_0006).
Step 5: Adenylated molybdopterin => Molybdoenzyme molybdenum cofactor. Adenylated molybdopterin + Molybdate <=> Molybdoenzyme molybdenum cofactor + AMP + H2O (R09735, EC 2.10.1.1). Catalysed by molybdopterin molybdotransferase: moeA (PAJ_0615).

Further reactions
- GTP => 2,5-Diamino-6-(5-phospho-D-ribosylamino)pyrimidin-4(3H)-one. GTP + 4 H2O <=> Formate + 2,5-Diamino-6-(5-phospho-D-ribosylamino)pyrimidin-4(3H)-one + 2 Orthophosphate (R00425, EC 3.5.4.25). Catalysed by GTP cyclohydrolase II: ribA (PAJ_1376).
- 7,8-Dihydroneopterin 3'-triphosphate => 6-Pyruvoyltetrahydropterin. 7,8-Dihydroneopterin 3'-triphosphate <=> 6-Pyruvoyltetrahydropterin + Triphosphate (R04286, EC 4.2.3.12). Catalysed by 6-pyruvoyltetrahydropterin/6-carboxytetrahydropterin synthase: ygcM.
- 7,8-Dihydroneopterin => 7,8-Dihydroxanthopterin. 7,8-Dihydroneopterin + Oxygen <=> 7,8-Dihydroxanthopterin + Formate + Glycolaldehyde (R11037, EC 1.13.11.81). Catalysed by 7,8-dihydroneopterin aldolase/epimerase/oxygenase: folB.
- 7,8-Dihydroneopterin <=> 7,8-Dihydromonapterin (R11073, EC 5.1.99.8). Catalysed by 7,8-dihydroneopterin aldolase/epimerase/oxygenase: folB.
- 4-(beta-D-Ribofuranosyl)aniline 5'-phosphate + 6-Hydroxymethyl-7,8-dihydropterin diphosphate => N-[(7,8-Dihydropterin-6-yl)methyl]-4-(beta-D-ribofuranosyl)aniline 5'-phosphate. 6-Hydroxymethyl-7,8-dihydropterin diphosphate + 4-(beta-D-Ribofuranosyl)aniline 5'-phosphate <=> N-[(7,8-Dihydropterin-6-yl)methyl]-4-(beta-D-ribofuranosyl)aniline 5'-phosphate + Diphosphate (R10339, EC 2.5.1.105). Catalysed by 7,8-dihydropterin-6-yl-methyl-4-(beta-D-ribofuranosyl)aminobenzene 5'-phosphate synthase: PAJ_p0220.
- Dihydrofolate <=> Folate. Dihydrofolate + NAD+ <=> Folate + NADH + H+ (R02235, EC 1.5.1.3). Catalysed by dihydrofolate reductase: folA.
- Folate => Tetrahydrofolate. Tetrahydrofolate + 2 NAD+ <=> Folate + 2 NADH + 2 H+ (R00937, EC 1.5.1.3). Catalysed by dihydrofolate reductase: folA.
- Tetrahydrofolate <=> THF-L-glutamate. ATP + Tetrahydrofolate + L-Glutamate <=> ADP + Orthophosphate + THF-L-glutamate (R00942, EC 6.3.2.17). Catalysed by dihydrofolate synthase / folylpolyglutamate synthase: folC.
- Folate => Tetrahydrofolate. Tetrahydrofolate + 2 NADP+ <=> Folate + 2 NADPH + 2 H+ (R00940, EC 1.5.1.3). Catalysed by dihydrofolate reductase: folA.
- Dihydrofolate <=> Folate. Dihydrofolate + NADP+ <=> Folate + NADPH + H+ (R02236, EC 1.5.1.3). Catalysed by dihydrofolate reductase: folA.
- 7,8-Dihydrobiopterin => Tetrahydrobiopterin. Tetrahydrobiopterin + NADP+ <=> 7,8-Dihydrobiopterin + NADPH + H+ (R11765, EC 1.5.1.3). Catalysed by dihydrofolate reductase: folA.
- Molybdoenzyme molybdenum cofactor => Guanylyl molybdenum cofactor. Molybdoenzyme molybdenum cofactor + GTP <=> Guanylyl molybdenum cofactor + Diphosphate (R11581, EC 2.7.7.77). Catalysed by molybdenum cofactor guanylyltransferase: mobA (PAJ_3162).
- Molybdoenzyme molybdenum cofactor => Cytidylyl molybdenum cofactor. Molybdoenzyme molybdenum cofactor + CTP <=> Cytidylyl molybdenum cofactor + Diphosphate (R11582, EC 2.7.7.76). Catalysed by molybdenum cofactor cytidylyltransferase: ygfJ (PAJ_p0080).
- Chorismate => 4-Amino-4-deoxychorismate. Chorismate + L-Glutamine <=> 4-Amino-4-deoxychorismate + L-Glutamate (R01716, EC 2.6.1.85). Catalysed by para-aminobenzoate synthetase component II: pabA (PAJ_2881); para-aminobenzoate synthetase component I: pabB (PAJ_1459).
- 4-Amino-4-deoxychorismate => 4-Aminobenzoate. 4-Amino-4-deoxychorismate <=> 4-Aminobenzoate + Pyruvate (R05553, EC 4.1.3.38). Catalysed by 4-amino-4-deoxychorismate lyase: pabC (PAJ_0832).
- THF-polyglutamate <=> THF-polyglutamate. ATP + THF-polyglutamate(n) + L-Glutamate <=> ADP + Orthophosphate + THF-polyglutamate(n+1) (R04241, EC 6.3.2.17). Catalysed by dihydrofolate synthase / folylpolyglutamate synthase: folC.

Name of this pathway: Folate biosynthesis - Pantoea ananatis AJ13355
KEGG pathway paj00790
Class: Metabolism > Metabolism of cofactors and vitamins

Modules complete in this genome
- Tetrahydrofolate biosynthesis, GTP => THF (M00126)
- Molybdenum cofactor biosynthesis, GTP => molybdenum cofactor (M00880)
- PreQ1 biosynthesis, GTP => 7-Aminomethyl-7-deazaguanine (M00988)
